One subsystem of SRR9220559.asm1 (Gibbons-Lab/2021_microbiome_course_data), a genome-scale metabolic model of an organism or community that the file does not name: 222 reactions and 251 genes (part 1 of 2).
The model file names no subsystems; reactions are grouped by the subsystem or pathway that their identifiers have in BiGG, VMH, KEGG or MetaCyc, so a group may be only a fragment of its pathway.

1. 2  hydroxymethyl phenol transport inout via proton symport
   2 Hydroxymethyl phenol [extracellular space] + H+ [extracellular space] <-> 2 Hydroxymethyl phenol [cytosol] + H+ [cytosol]
   MetaNetX MNXR94804

2. MNXR68734
   4-Hydroxy-benzyl alcohol [extracellular space] <-> 4-Hydroxy-benzyl alcohol [cytosol]

3. Trans-4-Hydroxy-L-proline transport (transport mechanism unknown - evidence from biolog data)
   Trans 4 Hydroxy L proline [extracellular space] <-> Trans 4 Hydroxy L proline [cytosol]

4. 4-hydroxy-L-threonine transport
   4-Hydroxy-L-threonine [extracellular space] <-> 4-Hydroxy-L-threonine [periplasm]
   Genes: k141_127_60 or k141_162_41 or k141_18_21 or k141_199_22
   MetaNetX MNXR95025

5. N-Acetyl-D-glucosamine transport via PEP:Pyr PTS
   N-Acetyl-D-glucosamine [extracellular space] + Phosphoenolpyruvate [cytosol] -> N-Acetyl-D-glucosamine 6-phosphate [cytosol] + Pyruvate [cytosol]
   Genes: k141_205_7 or k141_51_2 or (k141_161_25 and k141_51_2) or (k141_161_25 and k141_229_107 and k141_51_2)
   MetaNetX MNXR95253

6. Galactose transport via PTS
   D-Galactose [extracellular space] + Phosphoenolpyruvate [cytosol] <-> D-Galactose 6-phosphate [cytosol] + Pyruvate [cytosol]
   Genes: k141_128_65 and k141_128_66 and k141_51_2

7. Lactose transport via PEP:Pyr PTS
   Lactose [extracellular space] + Phosphoenolpyruvate [cytosol] <-> Lactose-6-phosphate [cytosol] + Pyruvate [cytosol]
   Genes: k141_128_65 and k141_128_66
   MetaNetX MNXR101001

8. Adenosine transport in via proton symport
   Adenosine [extracellular space] + H+ [extracellular space] -> Adenosine [cytosol] + H+ [cytosol]
   Genes: k141_127_110
   Rhea 29987, 29988; MetaNetX MNXR95461

9. Dipeptide transport via ABC system ala-gln
   Ala-Gln [extracellular space] + ATP [cytosol] + H2O [cytosol] -> ADP [cytosol] + Ala-Gln [cytosol] + H+ [cytosol] + Phosphate [cytosol]
   Genes: k141_48_32

10. Dipeptide transport via ABC system ala-gly
   L-alanylglycine [extracellular space] + ATP [cytosol] + H2O [cytosol] -> ADP [cytosol] + L-alanylglycine [cytosol] + H+ [cytosol] + Phosphate [cytosol]
   Genes: k141_48_32

11. Dipeptide transport via ABC system ala-his
   Ala-His [extracellular space] + ATP [cytosol] + H2O [cytosol] -> ADP [cytosol] + Ala-His [cytosol] + H+ [cytosol] + Phosphate [cytosol]
   Genes: k141_48_32

12. Dipeptide transport via ABC system ala-leu
   Ala-Leu [extracellular space] + ATP [cytosol] + H2O [cytosol] -> ADP [cytosol] + Ala-Leu [cytosol] + H+ [cytosol] + Phosphate [cytosol]
   Genes: k141_48_32

13. Dipeptide transport via ABC system ala-thr
   Ala-L-Thr-L [extracellular space] + ATP [cytosol] + H2O [cytosol] -> ADP [cytosol] + Ala-L-Thr-L [cytosol] + H+ [cytosol] + Phosphate [cytosol]
   Genes: k141_48_32

14. L-alanine transport via ABC system
   L-Alanine [extracellular space] + ATP [cytosol] + H2O [cytosol] -> ADP [cytosol] + L-Alanine [cytosol] + H+ [cytosol] + Phosphate [cytosol]
   Genes: k141_111_49 or k141_111_50 or k141_177_5 or k141_18_41 or (k141_17_25 and k141_17_26 and k141_17_27 and k141_17_28)
   MetaNetX MNXR95703

15. Arbutin transport via PEPPyr PTS
   Arbutin [extracellular space] + Phosphoenolpyruvate [cytosol] -> Arbutin 6-phosphate [cytosol] + Pyruvate [cytosol]
   Genes: k141_51_2 or (k141_205_7 and k141_51_2)
   Rhea 34943, 34944; MetaNetX MNXR95932

16. L-arabinose transport via proton symport
   L-Arabinose [extracellular space] + H+ [extracellular space] -> L-Arabinose [cytosol] + H+ [cytosol]
   Genes: k141_145_65 or k141_180_21
   MetaNetX MNXR95936

17. L-ascorbate transport via PEP:Pyr PTS
   L-Ascorbate [extracellular space] + Phosphoenolpyruvate [cytosol] -> L-ascorbate-6-phosphate [cytosol] + Pyruvate [cytosol]
   Genes: k141_227_58 and k141_51_2

18. L asparagine reversible transport via proton symport
   L-Asparagine [extracellular space] + H+ [extracellular space] -> L-Asparagine [cytosol] + H+ [cytosol]
   Genes: k141_127_118 or k141_227_4 or k141_64_9
   MetaNetX MNXR96066

19. Arsenite transport via diffusion (extracellular to cytoplasm)
   Arsenite [cytosol] <-> Arsenite [extracellular space]
   Genes: k141_86_16

20. Arsenate transporter
   Arsenate [cytosol] -> Arsenate [extracellular space]
   Genes: k141_86_16

21. L-aspartate transport via ABC system, EC 3.6.3.21
   L-Aspartate [extracellular space] + ATP [cytosol] + H2O [cytosol] -> ADP [cytosol] + L-Aspartate [cytosol] + H+ [cytosol] + Phosphate [cytosol]
   Genes: k141_111_49 or k141_111_50 or k141_177_5 or k141_18_41 or (k141_111_49 and k141_111_50) or (k141_161_39 and k141_161_40 and k141_161_41)
   Rhea 29039, 29040; MetaNetX MNXR96103

22. L aspartate reversible transport via proton symport
   L-Aspartate [extracellular space] + H+ [extracellular space] -> L-Aspartate [cytosol] + H+ [cytosol]
   Genes: k141_127_118 or k141_145_61 or k141_180_71 or k141_227_4 or k141_64_9
   MetaNetX MNXR96106

23. Beta Alanine transport in via proton symport
   Beta-Alanine [extracellular space] + H+ [extracellular space] -> Beta-Alanine [cytosol] + H+ [cytosol]
   Genes: k141_41_34
   Rhea 29459, 29460; MetaNetX MNXR96212

24. Butanesulfonate transport via ABC system
   ATP [cytosol] + Butanesulfonate [extracellular space] + H2O [cytosol] -> ADP [cytosol] + Butanesulfonate [cytosol] + H+ [cytosol] + Phosphate [cytosol]
   Genes: k141_18_26 and k141_78_6
   MetaNetX MNXR96350

25. Calcium efflux  via ABC system, EC 3.6.3.8
   ATP [cytosol] + Calcium [cytosol] + H2O [cytosol] -> ADP [cytosol] + Calcium [extracellular space] + H+ [cytosol] + Phosphate [cytosol]
   Genes: k141_227_109
   Rhea 18105, 18106; MetaNetX MNXR96435

26. Calcium transport inout via proton antiporter
   Calcium [cytosol] + H+ [extracellular space] -> Calcium [extracellular space] + H+ [cytosol]
   Genes: k141_229_13
   MetaNetX MNXR96437

27. Cytochrome c peroxidase
   2 Ferrocytochrome c C42H53FeN8O6S2 [cytosol] + Hydrogen peroxide [periplasm] -> 2 Ferricytochrome c C42H52FeN8O6S2 [cytosol] + 2 H2O [periplasm]
   Genes: k141_156_79

28. Cadmium transport out via ABC system, EC 3.6.3.3, 3.6.3.46
   ATP [cytosol] + Cadmium [cytosol] + H2O [cytosol] -> ADP [cytosol] + Cadmium [extracellular space] + H+ [cytosol] + Phosphate [cytosol]
   Genes: k141_17_40 or k141_40_110
   Rhea 12132, 12133; MetaNetX MNXR96495

29. Cellobiose transport via ATP transporter
   ATP [cytosol] + Cellobiose [extracellular space] + H2O [cytosol] -> ADP [cytosol] + Cellobiose [cytosol] + H+ [cytosol] + Phosphate [cytosol]
   Genes: k141_10_14 and k141_201_58
   MetaNetX MNXR96587

30. L-carnitine transport via ABC system
   ATP [cytosol] + L-Carnitine [extracellular space] + H2O [cytosol] -> ADP [cytosol] + L-Carnitine [cytosol] + H+ [cytosol] + Phosphate [cytosol]
   Genes: k141_127_144 or (k141_127_144 and k141_127_145)
   Rhea 38719, 38720; MetaNetX MNXR96905

31. Crotonobetaine transport in via ABC system
   ATP [cytosol] + Crotonobetaine [extracellular space] + H2O [cytosol] -> ADP [cytosol] + Crotonobetaine [cytosol] + H+ [cytosol] + Phosphate [cytosol]
   Genes: k141_127_144 or (k141_127_144 and k141_127_145)
   MetaNetX MNXR96938

32. L-cysteine transport via ABC system, EC 3.6.3.21
   ATP [cytosol] + L-Cysteine [extracellular space] + H2O [cytosol] -> ADP [cytosol] + L-Cysteine [cytosol] + H+ [cytosol] + Phosphate [cytosol]
   Genes: k141_111_49 or k141_111_50 or k141_177_5 or k141_18_41 or (k141_111_49 and k141_177_5)
   Rhea 29783, 29784; MetaNetX MNXR97025

33. Cytidine transport in via proton symport
   Cytidine [extracellular space] + H+ [extracellular space] -> Cytidine [cytosol] + H+ [cytosol]
   Genes: k141_127_110 or k141_127_113 or k141_49_106
   Rhea 29983, 29984; MetaNetX MNXR97044

34. Major Facilitator(MFS) TCDB:2.A.1.14.6
   Chloride [extracellular space] <-> Chloride [cytosol]
   Genes: k141_207_48
   Rhea 29823, 29824; MetaNetX MNXR96797

35. D-alanine transport via proton symport
   D-Alanine [extracellular space] + H+ [extracellular space] -> D-Alanine [cytosol] + H+ [cytosol]
   Genes: k141_154_31 or k141_212_65 or k141_227_80
   Rhea 28903, 28904; MetaNetX MNXR97135

36. Dodecanoate transport via proton symport
   Dodecanoate (n-C12:0) [periplasm] + H+ [periplasm] -> Dodecanoate (n-C12:0) [cytosol] + H+ [cytosol]
   Genes: k141_49_77
   MetaNetX MNXR97210

37. Dihydroxyacetone transport via facilitated diffusion
   Dihydroxyacetone [extracellular space] <-> Dihydroxyacetone [cytosol]
   Genes: k141_137_41
   MetaNetX MNXR97367

38. Dipeptide transport via ABC system  ala asp
   Ala L asp L [extracellular space] + ATP [cytosol] + H2O [cytosol] -> ADP [cytosol] + Ala L asp L [cytosol] + H+ [cytosol] + Phosphate [cytosol]
   Genes: k141_48_32 or (k141_10_15 and k141_10_16 and k141_10_17 and k141_201_21)
   Rhea 37263, 37264; MetaNetX MNXR97467

39. Dipeptide transport via ABC system  gly glu
   ATP [cytosol] + Gly glu L [extracellular space] + H2O [cytosol] -> ADP [cytosol] + Gly glu L [cytosol] + H+ [cytosol] + Phosphate [cytosol]
   Genes: k141_48_32 or (k141_10_15 and k141_10_16 and k141_10_17 and k141_201_21)
   MetaNetX MNXR97468

40. Dipeptide transport via ABC system  met ala
   ATP [cytosol] + H2O [cytosol] + Met L ala L C8H16N2O3S [extracellular space] -> ADP [cytosol] + H+ [cytosol] + Met L ala L C8H16N2O3S [cytosol] + Phosphate [cytosol]
   Genes: k141_48_32 or (k141_10_15 and k141_10_16 and k141_10_17 and k141_201_21)
   MetaNetX MNXR97470

41. Dipeptide transport via ABC system  gly asp
   ATP [cytosol] + Gly asp L [extracellular space] + H2O [cytosol] -> ADP [cytosol] + Gly asp L [cytosol] + H+ [cytosol] + Phosphate [cytosol]
   Genes: k141_48_32 or (k141_10_15 and k141_10_16 and k141_10_17 and k141_201_21)
   MetaNetX MNXR142734

42. Dipeptide transport via ABC system  gly pro L
   ATP [cytosol] + Gly pro L C7H12N2O3 [extracellular space] + H2O [cytosol] -> ADP [cytosol] + Gly pro L C7H12N2O3 [cytosol] + H+ [cytosol] + Phosphate [cytosol]
   Genes: k141_48_32 or (k141_10_15 and k141_10_16 and k141_10_17 and k141_201_21)
   MetaNetX MNXR97472

43. Dipeptide transport via ABC system  cgly
   ATP [cytosol] + Cys Gly [extracellular space] + H2O [cytosol] -> ADP [cytosol] + Cys Gly [cytosol] + H+ [cytosol] + Phosphate [cytosol]
   Genes: k141_48_32 or (k141_10_15 and k141_10_16 and k141_10_17 and k141_201_21)
   MetaNetX MNXR96656

44. Dipeptide transport via ABC system  ala glu
   Ala L glu L [extracellular space] + ATP [cytosol] + H2O [cytosol] -> ADP [cytosol] + Ala L glu L [cytosol] + H+ [cytosol] + Phosphate [cytosol]
   Genes: k141_48_32 or (k141_10_15 and k141_10_16 and k141_10_17 and k141_201_21)
   MetaNetX MNXR97474

45. Dipeptide transport via ABC system  gly asn
   ATP [cytosol] + Gly asn L [extracellular space] + H2O [cytosol] -> ADP [cytosol] + Gly asn L [cytosol] + H+ [cytosol] + Phosphate [cytosol]
   Genes: k141_48_32 or (k141_10_15 and k141_10_16 and k141_10_17 and k141_201_21)
   MetaNetX MNXR97479

46. 5-Deoxy-D-ribose transport by diffusion
   5'-deoxyribose [cytosol] -> 5'-deoxyribose [extracellular space]

47. S-methyl-5-thio-D-ribose 1-phosphate transport via diffusion
   5-Methylthio-5-deoxy-D-ribulose 1-phosphate [cytosol] -> 5-Methylthio-5-deoxy-D-ribulose 1-phosphate [extracellular space]

48. D-serine transport via proton symport
   H+ [extracellular space] + D-Serine [extracellular space] -> H+ [cytosol] + D-Serine [cytosol]
   Genes: k141_154_31 or k141_212_65 or k141_227_80
   MetaNetX MNXR97798

49. 1-deoxy-d-xyluose transport
   1-deoxy-D-xylulose [extracellular space] <-> 1-deoxy-D-xylulose [periplasm]
   Genes: k141_127_60 or k141_162_41 or k141_18_21 or k141_199_22
   Rhea 28446, 28447; MetaNetX MNXR97833

50. Ethanolamine transport inout via proton symport
   Ethanolamine [extracellular space] + H+ [extracellular space] -> Ethanolamine [cytosol] + H+ [cytosol]
   Genes: k141_30_26
   MetaNetX MNXR97975

51. Ethanesulfonate transport via ABC system
   ATP [cytosol] + Ethanesulfonate [extracellular space] + H2O [cytosol] -> ADP [cytosol] + Ethanesulfonate [cytosol] + H+ [cytosol] + Phosphate [cytosol]
   Genes: k141_18_26 and k141_78_6
   MetaNetX MNXR97977

52. Iron (II) transport via ABC system
   ATP [cytosol] + Fe2+ [extracellular space] + H2O [cytosol] -> ADP [cytosol] + Fe2+ [cytosol] + H+ [cytosol] + Phosphate [cytosol]
   Genes: k141_144_7 or k141_43_71 or (k141_144_9 and k141_67_8) or (k141_144_7 and k141_144_8 and k141_144_9) or (k141_144_7 and k141_67_6 and k141_67_7 and k141_67_8)
   MetaNetX MNXR99504

53. Iron transport from ferric-dicitrate via ABC system
   ATP [cytosol] + Fe(III)dicitrate [extracellular space] + H2O [cytosol] -> ADP [cytosol] + 2 Citrate [cytosol] + Iron (Fe3+) [cytosol] + H+ [cytosol] + Phosphate [cytosol]
   Genes: k141_144_8 and k141_144_9

54. Ferric iron uptake, plasma membrane
   Iron (Fe3+) [extracellular space] <-> Iron (Fe3+) [cytosol]
   Genes: (k141_181_4 and k141_87_83) or (k141_87_83 and k141_87_84)
   Rhea 34971, 34972; MetaNetX MNXR99522

55. Iron (III) transport via ABC system, EC 3.6.3.30
   ATP [cytosol] + Iron (Fe3+) [extracellular space] + H2O [cytosol] -> ADP [cytosol] + Iron (Fe3+) [cytosol] + H+ [cytosol] + Phosphate [cytosol]
   Genes: k141_111_103 or k141_128_40 or k141_144_7 or k141_144_9 or k141_180_26 or k141_199_25 or (k141_128_40 and k141_199_25) or (k141_144_9 and k141_199_25)
   Rhea 12332, 12333; MetaNetX MNXR99525

56. Iron  III  dicitrate transport via ABC system
   ATP [cytosol] + 2 Citrate [extracellular space] + Iron (Fe3+) [extracellular space] + H2O [cytosol] -> ADP [cytosol] + 2 Citrate [cytosol] + Iron (Fe3+) [cytosol] + H+ [cytosol] + Phosphate [cytosol]
   Genes: k141_128_40 or k141_177_16 or k141_212_48 or k141_67_5 or (k141_128_40 and k141_177_16) or (k141_144_9 and k141_67_6 and k141_67_8)
   MetaNetX MNXR99538

57. Formate transport in via proton symport
   Formate [extracellular space] + H+ [extracellular space] -> Formate [cytosol] + H+ [cytosol]
   Genes: k141_38_5 or k141_99_11
   MetaNetX MNXR99621

58. D-fructose transport via PEP:Pyr PTS
   D-Fructose [extracellular space] + Phosphoenolpyruvate [cytosol] -> D-Fructose 1-phosphate [cytosol] + Pyruvate [cytosol]
   Genes: k141_127_107 or (k141_111_143 and k141_203_14) or (k141_111_143 and k141_51_2) or (k141_111_144 and k141_51_2) or (k141_111_145 and k141_51_2) or (k141_127_107 and k141_51_2) or (k141_137_18 and k141_137_19) or (k141_141_84 and k141_203_12) or (k141_51_2 and k141_70_26) or (k141_111_143 and k141_111_145 and k141_203_14) or (k141_141_82 and k141_141_83 and k141_141_84) or (k141_141_82 and k141_141_83 and k141_203_15) or (k141_111_143 and k141_111_144 and k141_111_145 and k141_51_2)
   MetaNetX MNXR99661

59. D-fructose transport in via proton symport (periplasm)
   D-Fructose [periplasm] + H+ [periplasm] -> D-Fructose [cytosol] + H+ [cytosol]
   Genes: k141_180_21
   MetaNetX MNXR99664

60. Fumarate reversible transport via symport
   Fumarate [extracellular space] + H+ [extracellular space] -> Fumarate [cytosol] + H+ [cytosol]
   Genes: k141_149_21 or k141_156_69
   MetaNetX MNXR99713

61. D-galactonate transport via proton symport, reversible
   D-Galactonate [extracellular space] + H+ [extracellular space] -> D-Galactonate [cytosol] + H+ [cytosol]
   Genes: k141_212_14
   Rhea 29835, 29836; MetaNetX MNXR99960

62. Galactarate transport in via proton symport
   D Galactarate [extracellular space] + H+ [extracellular space] -> D Galactarate [cytosol] + H+ [cytosol]
   Genes: k141_210_12
   MetaNetX MNXR99962

63. Galactitol transport via PEP:Pyr PTS
   Galactitol [extracellular space] + Phosphoenolpyruvate [cytosol] -> Galactitol 1-phosphate [cytosol] + Pyruvate [cytosol]
   Genes: k141_51_2 or (k141_34_82 and k141_34_83) or (k141_34_83 and k141_88_17) or (k141_34_82 and k141_51_2 and k141_88_16)
   MetaNetX MNXR100018

64. D-galacturonate transport via proton symport, reversible
   D-Galacturonate [extracellular space] + H+ [extracellular space] -> D-Galacturonate [cytosol] + H+ [cytosol]
   Genes: k141_212_14
   MetaNetX MNXR100020

65. D-galactose transport via ABC system, EC 3.6.3.17
   ATP [cytosol] + D-Galactose [extracellular space] + H2O [cytosol] -> ADP [cytosol] + D-Galactose [cytosol] + H+ [cytosol] + Phosphate [cytosol]
   Genes: k141_127_124 or (k141_180_22 and k141_180_23 and k141_180_24)
   MetaNetX MNXR100023

66. D galactose transport in via proton symport
   D-Galactose [extracellular space] + H+ [extracellular space] -> D-Galactose [cytosol] + H+ [cytosol]
   Genes: k141_128_104 or k141_180_116 or k141_180_21 or k141_210_24 or k141_210_62 or k141_32_91
   Rhea 29019, 29020; MetaNetX MNXR100026

67. D-glucosamine transport via PEP:Pyr PTS
   D-Glucosamine [extracellular space] + Phosphoenolpyruvate [cytosol] -> D-Glucosamine 6-phosphate [cytosol] + Pyruvate [cytosol]
   Genes: k141_205_7 or k141_51_2 or (k141_161_25 and k141_51_2)
   MetaNetX MNXR100034

68. Gamma butyrobetaine transport in via ABC system
   ATP [cytosol] + Gamma-butyrobetaine [extracellular space] + H2O [cytosol] -> ADP [cytosol] + Gamma-butyrobetaine [cytosol] + H+ [cytosol] + Phosphate [cytosol]
   Genes: k141_127_144 and k141_127_145
   MetaNetX MNXR100052

69. D-gluconate transport via proton symport, reversible
   D-Gluconate [extracellular space] + H+ [extracellular space] -> D-Gluconate [cytosol] + H+ [cytosol]
   Genes: k141_41_108 or k141_43_77 or k141_88_25
   Rhea 28831, 28832; MetaNetX MNXR100209

70. D-glucuronate transport via proton symport, reversible
   D-Glucuronate [extracellular space] + H+ [extracellular space] -> D-Glucuronate [cytosol] + H+ [cytosol]
   Genes: k141_212_14 or k141_218_5
   Rhea 28955, 28956; MetaNetX MNXR100234

71. D-glucose transport via ABC system, EC 3.6.3.17
   ATP [cytosol] + D-Glucose [extracellular space] + H2O [cytosol] -> ADP [cytosol] + D-Glucose [cytosol] + H+ [cytosol] + Phosphate [cytosol]
   Genes: k141_201_39 or (k141_201_33 and k141_201_39) or (k141_17_21 and k141_17_23 and k141_180_22) or (k141_180_22 and k141_180_23 and k141_180_24)
   MetaNetX MNXR100236

72. D-glucose transport via PEP:Pyr PTS
   D-Glucose [extracellular space] + Phosphoenolpyruvate [cytosol] -> D-Glucose 6-phosphate [cytosol] + Pyruvate [cytosol]
   Genes: k141_205_7 or k141_41_81 or (k141_111_143 and k141_51_2) or (k141_111_144 and k141_51_2) or (k141_111_145 and k141_51_2) or (k141_161_25 and k141_51_2) or (k141_229_107 and k141_51_2) or (k141_48_46 and k141_51_1) or (k141_229_107 and k141_48_46 and k141_51_2)
   MetaNetX MNXR100237

73. L-glutamine transport via ABC system, EC 3.6.3.21
   ATP [cytosol] + L-Glutamine [extracellular space] + H2O [cytosol] -> ADP [cytosol] + L-Glutamine [cytosol] + H+ [cytosol] + Phosphate [cytosol]
   Genes: k141_111_49 or k141_111_50 or k141_177_5 or k141_18_41 or k141_38_29 or (k141_161_41 and k141_49_39) or (k141_177_5 and k141_177_6) or (k141_177_7 and k141_38_29) or (k141_111_47 and k141_111_49 and k141_177_5) or (k141_111_49 and k141_177_6 and k141_177_7 and k141_8_1)
   Rhea 29895, 29896; MetaNetX MNXR100258

74. Glucan transport via ATP transporter
   ATP [cytosol] + Beta-1,3/1,4-glucan (Barley, n=6, Glc beta1->3,4 Glc) [extracellular space] + H2O [cytosol] -> ADP [cytosol] + Beta-1,3/1,4-glucan (Barley, n=6, Glc beta1->3,4 Glc) [cytosol] + H+ [cytosol] + Phosphate [cytosol]
   Genes: k141_127_95
   MetaNetX MNXR100279

75. Glucan transport via ATP transporter
   ATP [cytosol] + Beta-1,3/1,4-glucan (Barley, n=4, Glc beta1->3,4 Glc) [extracellular space] + H2O [cytosol] -> ADP [cytosol] + Beta-1,3/1,4-glucan (Barley, n=4, Glc beta1->3,4 Glc) [cytosol] + H+ [cytosol] + Phosphate [cytosol]
   Genes: k141_127_95
   MetaNetX MNXR100280

76. L-glutamate transport via ABC system, EC 3.6.3.21
   ATP [cytosol] + L-Glutamate [extracellular space] + H2O [cytosol] -> ADP [cytosol] + L-Glutamate [cytosol] + H+ [cytosol] + Phosphate [cytosol]
   Genes: k141_111_49 or k141_111_50 or k141_177_5 or k141_18_41 or (k141_111_49 and k141_111_50) or (k141_177_5 and k141_177_6) or (k141_161_39 and k141_161_40 and k141_161_41)
   Rhea 29035, 29036; MetaNetX MNXR100299

77. L glutamate transport via proton symport  reversible
   L-Glutamate [extracellular space] + H+ [extracellular space] -> L-Glutamate [cytosol] + H+ [cytosol]
   Genes: k141_127_118 or k141_128_104 or k141_145_61 or k141_180_71
   MetaNetX MNXR100300

78. Na+/glutamate symport
   L-Glutamate [extracellular space] + Sodium [extracellular space] -> L-Glutamate [cytosol] + Sodium [cytosol]
   Genes: k141_128_58 or k141_145_61 or k141_180_71
   Rhea 29031, 29032; MetaNetX MNXR100285

79. Glycerol 3 phosphate transport in via proton symport
   Glycerol 3-phosphate [extracellular space] + H+ [extracellular space] -> Glycerol 3-phosphate [cytosol] + H+ [cytosol]
   Genes: k141_127_35
   MetaNetX MNXR100309

80. Glycine betaine transport via ABC system
   ATP [cytosol] + Glycine betaine [extracellular space] + H2O [cytosol] -> ADP [cytosol] + Glycine betaine [cytosol] + H+ [cytosol] + Phosphate [cytosol]
   Genes: k141_127_144 or (k141_127_142 and k141_127_144) or (k141_127_143 and k141_127_144) or (k141_127_144 and k141_127_145) or (k141_41_48 and k141_41_49)
   Rhea 32783, 32784; MetaNetX MNXR100314

81. Glycine betaine transport via proton symport, reversible
   Glycine betaine [extracellular space] + H+ [extracellular space] -> Glycine betaine [cytosol] + H+ [cytosol]
   Genes: k141_66_2
   MetaNetX MNXR100315

82. Sn-Glycerol 3-phosphate transport via ABC system, EC 3.6.3.20
   ATP [cytosol] + Glycerol 3-phosphate [extracellular space] + H2O [cytosol] -> ADP [cytosol] + Glycerol 3-phosphate [cytosol] + H+ [cytosol] + Phosphate [cytosol]
   Genes: (k141_17_21 and k141_17_22) or (k141_17_23 and k141_17_24)
   Rhea 21668, 21669; MetaNetX MNXR100320

83. Glycerol-3-phosphate : phosphate antiporter
   Glycerol 3-phosphate [extracellular space] + Phosphate [cytosol] -> Glycerol 3-phosphate [cytosol] + Phosphate [extracellular space]
   Genes: k141_127_35 or k141_145_74 or k141_145_99
   Rhea 29015, 29016; MetaNetX MNXR100321

84. Gly-Cys ABC transporters
   ATP [cytosol] + Gly-Cys [extracellular space] + H2O [cytosol] -> ADP [cytosol] + Gly-Cys [cytosol] + Phosphate [cytosol]
   Genes: k141_48_32

85. Dipeptide transport via ABC system gly-gln
   ATP [cytosol] + Gly-Gln [extracellular space] + H2O [cytosol] -> ADP [cytosol] + Gly-Gln [cytosol] + H+ [cytosol] + Phosphate [cytosol]
   Genes: k141_48_32

86. Tripeptide transport
   ATP [cytosol] + Glycine-glycine-glutamine tripeptide [extracellular space] + H2O [cytosol] -> ADP [cytosol] + Glycine-glycine-glutamine tripeptide [cytosol] + H+ [cytosol] + Phosphate [cytosol]
   Genes: k141_48_32

87. Gly-Leu ABC transporters
   ATP [cytosol] + Gly-Leu [extracellular space] + H2O [cytosol] -> ADP [cytosol] + Gly-Leu [cytosol] + Phosphate [cytosol]
   Genes: k141_48_32

88. Dipeptide transport via ABC system gly-met
   ATP [cytosol] + Gly-Met [extracellular space] + H2O [cytosol] -> ADP [cytosol] + Gly-Met [cytosol] + H+ [cytosol] + Phosphate [cytosol]
   Genes: k141_48_32

89. Gly-Phe ABC transporters
   ATP [cytosol] + Gly-Phe [extracellular space] + H2O [cytosol] -> ADP [cytosol] + Gly-Phe [cytosol] + Phosphate [cytosol]
   Genes: k141_48_32

90. Gly-Try ABC transporters
   ATP [cytosol] + Gly-Tyr [extracellular space] + H2O [cytosol] -> ADP [cytosol] + Gly-Tyr [cytosol] + Phosphate [cytosol]
   Genes: k141_48_32

91. Glycine transport via ABC system
   ATP [cytosol] + Glycine [periplasm] + H2O [cytosol] -> ADP [cytosol] + Glycine [cytosol] + H+ [cytosol] + Phosphate [cytosol]
   Genes: (k141_17_25 and k141_17_26 and k141_17_27) or (k141_8_1 and k141_8_2 and k141_8_3 and k141_8_4)
   MetaNetX MNXR100367

92. Glutathione transport
   ATP [cytosol] + Reduced glutathione [extracellular space] + H2O [cytosol] -> ADP [cytosol] + Reduced glutathione [cytosol] + H+ [cytosol] + Phosphate [cytosol]
   Genes: (k141_10_16 and k141_177_25) or (k141_111_49 and k141_111_50) or (k141_111_49 and k141_177_5) or (k141_127_95 and k141_177_25 and k141_177_28 and k141_201_57) or (k141_127_95 and k141_177_25 and k141_17_49 and k141_201_57) or (k141_127_95 and k141_177_25 and k141_201_57 and k141_201_59) or (k141_177_25 and k141_177_28 and k141_201_57 and k141_201_58) or (k141_177_25 and k141_17_49 and k141_201_57 and k141_201_58) or (k141_177_25 and k141_201_57 and k141_201_58 and k141_201_59)

93. H2s transport (diffusion)
   Hydrogen sulfide [cytosol] <-> Hydrogen sulfide [extracellular space]
   Genes: none (spontaneous)
   MetaNetX MNXR100494

94. Bicarbonate transport via ABC
   ATP [cytosol] + H2O [cytosol] + Bicarbonate [extracellular space] -> ADP [cytosol] + H+ [cytosol] + Bicarbonate [cytosol] + Phosphate [cytosol]
   Genes: k141_18_41
   MetaNetX MNXR96227

95. Hexadecanoate transport via proton symport
   H+ [periplasm] + Hexadecanoate (n-C16:0) [periplasm] -> H+ [cytosol] + Hexadecanoate (n-C16:0) [cytosol]
   Genes: k141_49_74
   MetaNetX MNXR100583

96. Heme transport via ABC system, EC 3.6.3.41
   ATP [cytosol] + H2O [cytosol] + Protoheme [extracellular space] -> ADP [cytosol] + H+ [cytosol] + Protoheme [cytosol] + Phosphate [cytosol]
   Genes: k141_127_75 or k141_67_8 or (k141_67_7 and k141_67_8)
   Rhea 19261, 19262; MetaNetX MNXR100597

97. Hexanesulfonate transport via ABC system
   ATP [cytosol] + H2O [cytosol] + Hexanesulfonate [extracellular space] -> ADP [cytosol] + H+ [cytosol] + Hexanesulfonate [cytosol] + Phosphate [cytosol]
   Genes: k141_18_26 and k141_78_6
   MetaNetX MNXR100620

98. Mercury transport
   Mercury charged 2 [extracellular space] <-> Mercury charged 2 [cytosol]
   Rhea 32815, 32816; MetaNetX MNXR100625

99. L-histidine transport via ABC system, EC 3.6.3.21
   ATP [cytosol] + H2O [cytosol] + L-Histidine [extracellular space] -> ADP [cytosol] + H+ [cytosol] + L-Histidine [cytosol] + Phosphate [cytosol]
   Genes: k141_111_49 or k141_111_50 or k141_177_5 or k141_18_41 or k141_49_37 or k141_49_38 or k141_49_39 or k141_49_41
   Rhea 29891, 29892; MetaNetX MNXR100644

100. L histidine reversible transport via proton symport
   H+ [extracellular space] + L-Histidine [extracellular space] -> H+ [cytosol] + L-Histidine [cytosol]
   Genes: k141_127_118
   Rhea 37047, 37048; MetaNetX MNXR100645

101. Hydroxymethl pyrimidine phosphate ABC transport
   4-Amino-5-hydroxymethyl-2-methylpyrimidine [extracellular space] + ATP [cytosol] + H2O [cytosol] -> 4-Amino-5-hydroxymethyl-2-methylpyrimidine [cytosol] + ADP [cytosol] + H+ [cytosol] + Phosphate [cytosol]
   Genes: k141_177_16

102. Ydroxyphenylacetate transport in via proton symporter
   4-Hydroxyphenylacetate [extracellular space] + H+ [extracellular space] -> 4-Hydroxyphenylacetate [cytosol] + H+ [cytosol]
   Genes: k141_210_12
   MetaNetX MNXR95020

103. Hydroquinone transport inout via proton symport
   H+ [extracellular space] + Hydroquinone [extracellular space] <-> H+ [cytosol] + Hydroquinone [cytosol]
   MetaNetX MNXR100703

104. L-isoleucine transport via ABC system
   ATP [cytosol] + H2O [cytosol] + L-Isoleucine [extracellular space] -> ADP [cytosol] + H+ [cytosol] + L-Isoleucine [cytosol] + Phosphate [cytosol]
   Genes: k141_111_49 or k141_111_50 or k141_177_5 or k141_18_41 or (k141_17_25 and k141_17_26 and k141_17_27 and k141_17_28)
   Rhea 29819, 29820; MetaNetX MNXR100821

105. L isoleucine reversible transport via proton symport
   H+ [extracellular space] + L-Isoleucine [extracellular space] -> H+ [cytosol] + L-Isoleucine [cytosol]
   Genes: k141_40_28
   MetaNetX MNXR100822

106. Inositol transport in via ABC transport
   ATP [cytosol] + H2O [cytosol] + Myo-Inositol [extracellular space] -> ADP [cytosol] + H+ [cytosol] + Myo-Inositol [cytosol] + Phosphate [cytosol]
   Genes: k141_201_33
   MetaNetX MNXR100846

107. Inositol transport in via proton symport
   H+ [extracellular space] + Myo-Inositol [extracellular space] -> H+ [cytosol] + Myo-Inositol [cytosol]
   Genes: k141_141_92 or k141_210_62 or k141_32_91
   MetaNetX MNXR100841

108. Inosine transport in via proton symport
   H+ [extracellular space] + Inosine [extracellular space] -> H+ [cytosol] + Inosine [cytosol]
   Genes: k141_49_106
   Rhea 29963, 29964; MetaNetX MNXR100850

109. Isethionate transport via ABC system
   ATP [cytosol] + H2O [cytosol] + Isethionate [extracellular space] -> ADP [cytosol] + H+ [cytosol] + Isethionate [cytosol] + Phosphate [cytosol]
   Genes: k141_18_26 and k141_78_6
   MetaNetX MNXR100880

110. Lactose transport via ABC system (import)
   ATP [cytosol] + H2O [cytosol] + Lactose [extracellular space] -> ADP [cytosol] + H+ [cytosol] + Lactose [cytosol] + Phosphate [cytosol]
   Genes: k141_201_39 or k141_201_58 or (k141_17_22 and k141_17_23)
   MetaNetX MNXR101024

111. L-leucine transport via ABC system
   ATP [cytosol] + H2O [cytosol] + L-Leucine [extracellular space] -> ADP [cytosol] + H+ [cytosol] + L-Leucine [cytosol] + Phosphate [cytosol]
   Genes: k141_111_49 or k141_111_50 or k141_177_5 or k141_18_41 or (k141_17_25 and k141_17_26 and k141_17_27 and k141_17_28)
   Rhea 29807, 29808; MetaNetX MNXR101054

112. L-leucine transport in via sodium symport
   L-Leucine [periplasm] + Sodium [periplasm] <-> L-Leucine [cytosol] + Sodium [cytosol]
   Genes: k141_40_28
   Rhea 29263, 29264; MetaNetX MNXR101056

113. L leucine reversible transport via proton symport
   H+ [extracellular space] + L-Leucine [extracellular space] -> H+ [cytosol] + L-Leucine [cytosol]
   Genes: k141_40_28 or k141_43_33
   MetaNetX MNXR101055

114. Lipoate transport via proton symport
   H+ [extracellular space] + Lipoate [extracellular space] -> H+ [cytosol] + Lipoate [cytosol]
   Genes: k141_212_43

Subsystem: Transport